Phosphatidylcholine Biosynthesis PC(20:4(5Z,8Z,11Z,14Z)/16:1(9Z)) (PW151938)

Organism: Bos taurus
Category: Metabolic
Propagated by homology from PW015583

Summary
Phosphatidylcholines (PC) are a class of phospholipids that incorporate a phosphocholine headgroup into a diacylglycerol backbone. They are the most abundant phospholipid in eukaryotic cell membranes and has both structural and signalling roles. In eukaryotes, there exist two phosphatidylcholine biosynthesis pathways: the Kennedy pathway and the methylation pathway. The Kennedy pathway begins with the direct phosphorylation of free choline into phosphocholine followed by conversion into CDP-choline and subsequently phosphatidylcholine. It is the major synthesis route in animals. The methylation pathway involves the 3 successive methylations of phosphatidylethanolamine to form phosphatidylcholine. The first reaction of the Kennedy pathway involves the cytosol-localized enzyme choline/ethanolamine kinase catalyzing the conversion of choline into phosphocholine. Second, choline-phosphate cytidylyltransferase, localized to the endoplasmic reticulum membrane, catalyzes the conversion of phosphocholine to CDP-choline. Last, choline/ethanolaminephosphotransferase catalyzes phosphatidylcholine biosynthesis from CDP-choline. It requires either magnesium or manganese ions as cofactors. A parallel Kennedy pathway forms phosphatidylethanolamine from ethanolamine - the only difference being a different enzyme, ethanolamine-phosphate cytidylyltransferase, catalyzing the second step. Phosphatidylethanolamine is also synthesized from phosphatidylserine in the mitochondrial membrane by phosphatidylserine decarboxylase. Phosphatidylethanolamine funnels into the methylation pathway in which phosphatidylethanolamine N-methyltransferase (PEMT) then catalyzes three sequential N-methylation steps to convert phosphatidylethanolamine to phosphatidylcholine. PEMT uses S-adenosyl-L-methionine as a methyl donor.

Reactions among these elements
1. Ethanolamine + Adenosine triphosphate => O-Phosphoethanolamine + Adenosine diphosphate + Hydrogen Ion; enzyme: Choline/ethanolamine kinase
2. Cytidine triphosphate + O-Phosphoethanolamine => Pyrophosphate + CDP-ethanolamine; enzyme: Ethanolamine-phosphate cytidylyltransferase (PCYT2)
3. CDP-ethanolamine + DG(20:4(5Z,8Z,11Z,14Z)/16:1(9Z)/0:0) => Cytidine monophosphate + PE(20:4(5Z,8Z,11Z,14Z)/16:1(9Z)); enzyme: Choline/ethanolaminephosphotransferase
4. S-Adenosylmethionine + PE(20:4(5Z,8Z,11Z,14Z)/16:1(9Z)) => S-Adenosylhomocysteine + PE-NMe(20:4(5Z,8Z,11Z,14Z)/16:1(9Z)); enzyme: Phosphatidylethanolamine N-methyltransferase
5. PE-NMe(20:4(5Z,8Z,11Z,14Z)/16:1(9Z)) + S-Adenosylmethionine => PE-NMe2(20:4(5Z,8Z,11Z,14Z)/16:1(9Z)) + S-Adenosylhomocysteine; enzyme: Phosphatidylethanolamine N-methyltransferase
6. S-Adenosylmethionine + PE-NMe2(20:4(5Z,8Z,11Z,14Z)/16:1(9Z)) => S-Adenosylhomocysteine + PC(20:4(5Z,8Z,11Z,14Z)/16:1(9Z)); enzyme: Phosphatidylethanolamine N-methyltransferase
7. Choline + Adenosine triphosphate => Phosphorylcholine + Adenosine diphosphate; enzyme: Choline/ethanolamine kinase
8. Phosphorylcholine + Cytidine triphosphate + Hydrogen Ion => CDP-Choline + Pyrophosphate; enzyme: Choline-phosphate cytidylyltransferase (PCYT2)
9. CDP-Choline + DG(20:4(5Z,8Z,11Z,14Z)/16:1(9Z)/0:0) => Cytidine monophosphate + Hydrogen Ion + PC(20:4(5Z,8Z,11Z,14Z)/16:1(9Z)); enzyme: Choline/ethanolaminephosphotransferase
10. Phosphorylcholine => CDP-Choline; enzyme: Choline-phosphate cytidylyltransferase A (PCYT2)
11. PS(20:4(5Z,8Z,11Z,14Z)/16:1(9Z)) => PE(20:4(5Z,8Z,11Z,14Z)/16:1(9Z)) + Carbon dioxide; enzyme: Phosphatidylserine decarboxylase

Proteins
Ethanolamine-phosphate cytidylyltransferase (PCYT2, Q5EA75); Phosphatidylethanolamine N-methyltransferase (PEMT, Q7YRH6); Choline-phosphate cytidylyltransferase; Choline/ethanolamine kinase; Choline/EthanolaminePhosphoTransferase

Genes in the diagram
CHKA, CHPT1

Metabolites
Adenosine diphosphate; Adenosine triphosphate; Carbon dioxide; CDP-Choline; CDP-ethanolamine; Choline; Cytidine monophosphate; Cytidine triphosphate; DG(20:4(5Z,8Z,11Z,14Z)/16:1(9Z)/0:0); Ethanolamine; Hydrogen Ion; O-Phosphoethanolamine; PC(20:4(5Z,8Z,11Z,14Z)/16:1(9Z)); PE(20:4(5Z,8Z,11Z,14Z)/16:1(9Z)); PE-NMe(20:4(5Z,8Z,11Z,14Z)/16:1(9Z)); PE-NMe2(20:4(5Z,8Z,11Z,14Z)/16:1(9Z)); Phosphorylcholine; PS(20:4(5Z,8Z,11Z,14Z)/16:1(9Z)); Pyrophosphate; S-Adenosylhomocysteine; S-Adenosylmethionine